SRR9206123.asm1 (Gibbons-Lab/2021_microbiome_course_data): Riboflavin metabolism
Organism: an organism or community that the file does not name
3 reactions and 4 genes.
The model file names no subsystems; reactions are grouped by the subsystem or pathway that their identifiers have in BiGG, VMH, KEGG or MetaCyc, so a group may be only a fragment of its pathway.

reaction | equation | compartment | EC | gene rule | PMID
ACP1_FMN: Acid phosphatase (FMN) | FMN C17H19N4O9P + H2O => Phosphate + Riboflavin C17H20N4O6 | cytosol | 3.1.3.102, 3.1.3.2 | k141_45_300 or k141_47_55 | -
GTPCII: GTP cyclohydrolase II | GTP + 3 H2O => 2 5 Diamino 6 hydroxy 4 5 phosphoribosylamino pyrimidine + Formate + 2 H+ + Diphosphate | cytosol | - | k141_59_145 | -
DHPPDA: Diaminohydroxyphosphoribosylaminopyrimidine deaminase | 2 5 Diamino 6 hydroxy 4 5 phosphoribosylamino pyrimidine + H2O + H+ => 5-Amino-6-(5'-phosphoribosylamino)uracil + Ammonium | cytosol | - | k141_39_35 | -

Genes: k141_45_300, k141_47_55, k141_39_35, k141_59_145